# Methane metabolism - Sinorhizobium meliloti 1021
KEGG pathway sme00680
Organism: Sinorhizobium meliloti 1021 (Prokaryotes > Bacteria > Alphaproteobacteria > Sinorhizobium)
The steps and any description are KEGG's general ones. This genome's genes are matched to them by orthology.
Class: Metabolism > Energy metabolism

Formaldehyde assimilation, serine pathway (module M00346, partly present):
Step 1: Glycine => L-Serine. 5,10-Methylenetetrahydrofolate + Glycine + H2O <=> Tetrahydrofolate + L-Serine (R00945, EC 2.1.2.1). Catalysed by glycine hydroxymethyltransferase: glyA2 (SMa2135), glyA1 (SMc01770).
Step 2: L-Serine => Hydroxypyruvate. L-Serine + Glyoxylate <=> Hydroxypyruvate + Glycine (R00588, EC 2.6.1.45). Catalysed by alanine-glyoxylate transaminase / serine-glyoxylate transaminase / serine-pyruvate transaminase: SMa1495, sgaA (SMa2139).
Step 3: Hydroxypyruvate => D-Glycerate. Reaction R01388. No gene is listed for this step.
Step 4: D-Glycerate => 2-Phospho-D-glycerate. D-Glycerate + ATP <=> 2-Phospho-D-glycerate + ADP (R08572, EC 2.7.1.165). Catalysed by glycerate 2-kinase: ttuD2 (SM_b20678), ttuD3 (SMa1406), ttuD1 (SMc04389).
Step 5: 2-Phospho-D-glycerate <=> Phosphoenolpyruvate. 2-Phospho-D-glycerate <=> Phosphoenolpyruvate + H2O (R00658, EC 4.2.1.11). Catalysed by enolase 1/2/3: eno (SMc01028).
Step 6: Phosphoenolpyruvate => Oxaloacetate. Reaction R00345. No gene is listed for this step.
Step 7: Oxaloacetate => (S)-Malate. (S)-Malate + NAD+ <=> Oxaloacetate + NADH + H+ (R00342, EC 1.1.1.37). Catalysed by malate dehydrogenase: mdh (SMc02479).
Step 8: (S)-Malate => L-Malyl-CoA. Reaction R01256. No gene is listed for this step.
Step 9: L-Malyl-CoA => Glyoxylate. Reaction R00473. No gene is listed for this step.
Step 10: Glyoxylate => Glycine. Reaction R00588 (SMa1495, sgaA), as in step 2 of module M00346.

Formaldehyde assimilation, xylulose monophosphate pathway (module M00344, partly present):
Step 1: Formaldehyde => Glycerone. Reaction R01440. No gene is listed for this step.
Step 2: Glycerone => Glycerone phosphate. Reaction R01011. No gene is listed for this step.
Step 3: Glycerone phosphate <=> D-Fructose 1,6-bisphosphate. D-Fructose 1,6-bisphosphate <=> Glycerone phosphate + D-Glyceraldehyde 3-phosphate (R01068, EC 4.1.2.13). Catalysed by fructose-bisphosphate aldolase, class I: fbaB (SMc03983); fructose-bisphosphate aldolase, class II: cbbA (SM_b20199), cbbA2 (SM_b21192).
Step 4: D-Fructose 1,6-bisphosphate => D-Fructose 6-phosphate. D-Fructose 1,6-bisphosphate + H2O <=> D-Fructose 6-phosphate + Orthophosphate (R00762, EC 3.1.3.11). Catalysed by fructose-1,6-bisphosphatase I: cbbF (SM_b20202).

Further reactions:
* (2R)-3-Sulfolactate => 3-Sulfopyruvate. (2R)-3-Sulfolactate + NAD+ <=> 3-Sulfopyruvate + NADH + H+ (R07136, EC 1.1.1.37). Catalysed by malate dehydrogenase: mdh.
* Methanol => Formaldehyde. Methanol + 2 Ferricytochrome cL <=> Formaldehyde + 2 Ferrocytochrome cL + 2 H+ (R01146, EC 1.1.2.10). Catalysed by lanthanide-dependent methanol dehydrogenase: SM_b20173.
* L-Serine => 5,10-Methylenetetrahydromethanopterin. L-Serine + 5,6,7,8-Tetrahydromethanopterin <=> 5,10-Methylenetetrahydromethanopterin + Glycine + H2O (R09099, EC 2.1.2.1). Catalysed by glycine hydroxymethyltransferase: glyA2, glyA1.
* Formate => CO2. Formate + NAD+ <=> H+ + CO2 + NADH (R00519, EC 1.17.1.9). Catalysed by formate dehydrogenase: SMa0478; formate dehydrogenase major subunit: fdoG (SMa0002), fdsA (SMc04444); formate dehydrogenase iron-sulfur subunit: fdoH (SMa0005), fdsB (SMc02525); formate dehydrogenase subunit delta: fdsD (SMc03086); formate dehydrogenase subunit gamma: fdoI (SMa0007), fdsG (SMc02524).
* Formaldehyde <=> S-(Hydroxymethyl)glutathione. Glutathione + Formaldehyde <=> S-(Hydroxymethyl)glutathione (R06982, EC 4.4.1.22). Catalysed by S-(hydroxymethyl)glutathione synthase: SM_b20186.
* S-(Hydroxymethyl)glutathione => S-Formylglutathione. S-(Hydroxymethyl)glutathione + NAD+ <=> S-Formylglutathione + NADH + H+ (R06983, EC 1.1.1.284). Catalysed by S-(hydroxymethyl)glutathione dehydrogenase / alcohol dehydrogenase: fdh (SM_b20170), adhC2 (SMa2113), adhC1 (SMc01270).
* S-Formylglutathione => Formate. S-Formylglutathione + H2O <=> Formate + Glutathione (R00527, EC 3.1.2.12). Catalysed by S-formylglutathione hydrolase: SM_b20171, SMc01273.
* Methylamine => N-Methyl-L-glutamate. Methylamine + L-Glutamate <=> Ammonia + N-Methyl-L-glutamate (R01586, EC 2.1.1.21). Catalysed by methylamine---glutamate N-methyltransferase subunit A: glxB (SMc02610); methylamine---glutamate N-methyltransferase subunit B: glxC (SMc02611); methylamine---glutamate N-methyltransferase subunit C: glxD (SMc02612).
* Dimethylamine => Methylamine. Dimethylamine + H2O + Electron-transferring flavoprotein <=> Methylamine + Formaldehyde + Reduced electron-transferring flavoprotein (R01588, EC 1.5.8.1). Catalysed by dimethylamine/trimethylamine dehydrogenase: SMa0257.
* Trimethylamine => Dimethylamine. Trimethylamine + H2O + Electron-transferring flavoprotein <=> Dimethylamine + Formaldehyde + Reduced electron-transferring flavoprotein (R02511, EC 1.5.8.2). Catalysed by dimethylamine/trimethylamine dehydrogenase: SMa0257.
* Trimethylamine => Trimethylamine N-oxide. Trimethylamine + NADPH + H+ + Oxygen <=> Trimethylamine N-oxide + NADP+ + H2O (R05623, EC 1.14.13.148). Catalysed by trimethylamine monooxygenase: SMc04149.
* Trimethylamine N-oxide => Dimethylamine. Trimethylamine N-oxide <=> Dimethylamine + Formaldehyde (R02512, EC 4.1.2.32). Catalysed by trimethylamine-oxide aldolase: SMc04148.

Modules complete in this genome:
* Serine biosynthesis, glycerate-3P => serine (M00020)
